Fatty acid oxidation in Streptococcus mutans 2VS1
Subsystem of AGORA2 Streptococcus mutans 2VS1, a genome-scale metabolic model of Streptococcus mutans 2VS1, version 2.01. It holds 11 reactions and 12 genes.

- Acetyl-CoA + ATP + Bicarbonate -> ADP + H+ + Malonyl-CoA + phosphate in the cytosol. Acetyl Coenzyme A Carboxylase (EC 6.4.1.2), encoded by SMU41_RS01550.
- acyl carrier protein + Malonyl-CoA <-> CoA + Malonyl-[acyl-carrier protein] in the cytosol. Malonyl Coenzyme A-Acp Transacylase (EC 2.3.1.85), encoded by SMU41_RS07960 or SMU41_RS07370 or SMU41_RS07375 or WP_002277716.1 or SMU41_RS05160.
- cis,cis-11,14-eicosadienoyl-CoA + H2O -> CoA + Cis,Cis-11,14-Eicosadienoic Acid + H+ in the cytosol. Acylcoa Hydrolase, Cis, Cis-11, 14-Eicosadienoyl Coenzyme A, encoded by SMU41_RS07285 or WP_002277543.1.
- (13Z,16Z)-Docosadi-13,16-enoyl-CoA + H2O <-> CoA + 13,16-Docosadienoic acid + 2 H+ in the cytosol. (13Z,16Z)-Docosadi-13,16-enoyl-CoA hydrolase, encoded by SMU41_RS07285 or WP_002277543.1.
- H2O + Octanoyl-ACP (n-C8:0ACP) -> acyl carrier protein + H+ + octanoate (n-C8:0) in the cytosol. fatty-acyl-ACP hydrolase (EC 3.1.2.21), encoded by WP_002277543.1 or SMU41_RS07285.
- acyl carrier protein + Acetyl-CoA <-> Acetyl-ACP + CoA in the cytosol. Acetyl Coenzyme A Acp Transacylase (EC 2.3.1.38), encoded by SMU41_RS05175 and SMU41_RS05150.
- Decanoyl-ACP (n-C10:0ACP) + H2O <-> acyl carrier protein + caprate + H+ in the cytosol. fatty-acyl-ACP hydrolase, encoded by WP_002277543.1 or SMU41_RS07285.
- clupanodonyl CoA + H2O -> clupanodonic acid + CoA + H+ in the cytosol. Palmitoyl Coenzyme A Hydrolase (EC 3.1.2.2), encoded by SMU41_RS07285 or WP_002277543.1.
- 11Z,14Z,17Z-Eicosatrienoyl Coenzyme A + H2O -> 11,14,17-Eicosatrienoic acid + CoA + H+ in the cytosol. Palmitoyl Coenzyme A Hydrolase (EC 3.1.2.2), encoded by SMU41_RS07285 or WP_002277543.1.
- adrenyl coenzyme A + H2O -> adrenic acid + CoA + H+ in the cytosol. Palmitoyl Coenzyme A Hydrolase (EC 3.1.2.2), encoded by SMU41_RS07285 or WP_002277543.1.
- O2 + Palmitoyl-CoA (n-C16:0CoA) + All-trans-Retinol -> Retinyl Palmitate + CoA + H2O in the cytosol. Palmitoyl-CoA:retinol O-acyltransferase, encoded by WP_002265025.1 or SMU41_RS09070.